Phenylobacterium-zucineum (paromita98/RECONSTRUCTION-OF-GENOME-SCALE-METABOLIC-MODEL): gamma-resorcylate degradation II
Organism: Phenylobacterium zucineum
3 reactions and 6 genes.

1. 3-oxoadipate:NAD+ oxidoreductase (rxn02141_c0), EC 1.3.1.32
   H+ + NADH + Maleylacetate -> NAD + 3-Oxoadipate  (cytosol)
   Genes: NC_011144_1_1842052_1843425 or NC_011144_1_202671_204122 or NC_011144_1_2230139_2228661 or NC_011144_1_2233735_2232314 or NC_011144_1_2827533_2826115 or NC_011144_1_3263137_3261725

2. 3-oxoadipate:NADP+ oxidoreductase (rxn02142_c0), EC 1.3.1.32
   H+ + NADPH + Maleylacetate -> NADP + 3-Oxoadipate  (cytosol)
   Genes: NC_011144_1_1842052_1843425 or NC_011144_1_202671_204122 or NC_011144_1_2230139_2228661 or NC_011144_1_2233735_2232314 or NC_011144_1_2827533_2826115 or NC_011144_1_3263137_3261725

3. maleylacetate reductase (rxn16086_c0), EC 1.3.1.32
   H+ + NADH + 5-Methylmaleylacetate -> NAD + 2-Methyl-3-oxoadipate  (cytosol)
   Genes: NC_011144_1_1842052_1843425 or NC_011144_1_202671_204122 or NC_011144_1_2230139_2228661 or NC_011144_1_2233735_2232314 or NC_011144_1_2827533_2826115 or NC_011144_1_3263137_3261725

Genes: NC_011144_1_1842052_1843425, NC_011144_1_202671_204122, NC_011144_1_2230139_2228661, NC_011144_1_2233735_2232314, NC_011144_1_2827533_2826115, NC_011144_1_3263137_3261725